Cardiolipin Biosynthesis CL(16:0/17:0/i-20:0/a-21:0) (SMP0301983)

Organism: Mus musculus
Category: Metabolite Pathway / Metabolic

Description
Cardiolipin (CL) is an important component of the inner mitochondrial membrane where it constitutes about 20% of the total lipid composition. It is essential for the optimal function of numerous enzymes that are involved in mitochondrial energy metabolism (Wikipedia). Cardiolipin biosynthesis occurs mainly in the mitochondria, but there also exists an alternative synthesis route for CDP-diacylglycerol that takes place in the endoplasmic reticulum. This second route may supplement this pathway. All membrane-localized enzymes are coloured dark green in the image. First, dihydroxyacetone phosphate (or glycerone phosphate) from glycolysis is used by the cytosolic enzyme glycerol-3-phosphate dehydrogenase [NAD(+)] to synthesize sn-glycerol 3-phosphate. Second, the mitochondrial outer membrane enzyme glycerol-3-phosphate acyltransferase esterifies an acyl-group to the sn-1 position of sn-glycerol 3-phosphate to form 1-acyl-sn-glycerol 3-phosphate (lysophosphatidic acid or LPA). Third, the enzyme 1-acyl-sn-glycerol-3-phosphate acyltransferase converts LPA into phosphatidic acid (PA or 1,2-diacyl-sn-glycerol 3-phosphate) by esterifying an acyl-group to the sn-2 position of the glycerol backbone. PA is then transferred to the inner mitochondrial membrane to continue cardiolipin synthesis. Fourth, magnesium-dependent phosphatidate cytidylyltransferase catalyzes the conversion of PA into CDP-diacylglycerol. Fifth, CDP-diacylglycerol--glycerol-3-phosphate 3-phosphatidyltransferase synthesizes phosphatidylglycerophosphate (PGP). Sixth, phosphatidylglycerophosphatase and protein-tyrosine phosphatase dephosphorylates PGP to form phosphatidylglycerol (PG). Last, cardiolipin synthase catalyzes the synthesis of cardiolipin by transferring a phosphatidyl group from a second CDP-diacylglycerol to PG. It requires a divalent metal cation cofactor.

Reactions among these elements
1. Dihydroxyacetone phosphate + NADH => Glycerol 3-phosphate + NAD; catalysed by Glycerol-3-phosphate dehydrogenase [NAD(+)], cytoplasmic (Gpd1)

Proteins
Glycerol-3-phosphate dehydrogenase [NAD(+)], cytoplasmic (Gpd1, P13707); Glycerol-3-phosphate dehydrogenase [NAD(+)], cytoplasmic (Gpd1, Q5DTS5); 1-Acyl-sn-glycerol-3-phosphate acyltransferase epsilon (Agpat5, Q9D1E8); 1-acyl-sn-glycerol-3-phosphate acyltransferase epsilon (Agpat5, Q8CGN6); Phosphatidate cytidylyltransferase 2 (Cds2, Q99L43); Phosphatidate cytidylyltransferase 2 (Cds2, Q6NSU1); CDP-diacylglycerol--glycerol-3-phosphate 3-phosphatidyltransferase, mitochondrial (Pgs1, Q8BHF7); CDP-diacylglycerol--glycerol-3-phosphate 3-phosphatidyltransferase, mitochondrial (Pgs1, Q8R4R7); Phosphatidylglycerophosphatase and protein-tyrosine phosphatase 1 (Ptpmt1, Q66GT5); Phosphatidylglycerophosphatase and protein-tyrosine phosphatase 1 (Ptpmt1, Q9D622); Glycerol-3-phosphate acyltransferase; Cardiolipin synthase

Genes in the diagram
Gpam, Crls1

Metabolites
CDP-DG(i-20:0/a-21:0); Coenzyme A; Cytidine monophosphate; Cytidine triphosphate; Dihydroxyacetone phosphate; Glycerol 3-phosphate; Heptadecanoyl-CoA; Hydrogen Ion; LysoPA(16:0/0:0); NAD; NADH; PG(16:0/16:0); PGP(16:0/17:0); Phosphate; Pyrophosphate; Water

References
PMID 3027100, PMID 3755721, PMID 3015943, PMID 1721057, PMID 16682971, PMID 16141072